EMBL GEMs Fournierella massiliensis AM2: Alternate Carbon Metabolism
Organism: Fournierella massiliensis AM2
87 reactions and 67 genes.
The model file names no subsystems; reactions are grouped by the subsystem or pathway that their identifiers have in BiGG, VMH, KEGG or MetaCyc, so a group may be only a fragment of its pathway.

reaction | equation | compartment | EC | gene rule | PMID
12PPDt: S-Propane-1,2-diol facilitated transport | (S)-Propane-1,2-diol [extracellular space] ⇌ (S)-Propane-1,2-diol [cytosol] | several | - | - | -
LCARS: Lacaldehyde reductase (S-propane-1,2-diol forming) | H+ + L-Lactaldehyde + Nicotinamide adenine dinucleotide - reduced ⇌ (S)-Propane-1,2-diol + Nicotinamide adenine dinucleotide | cytosol | 1.1.1.77 | WP_058965263.1 | -
ACM6PH: N-acetylmuramate 6-phosphate hydrolase | N-acetylmuramate 6-phosphate + H2O → N-Acetyl-D-glucosamine 6-phosphate + D-Lactate | cytosol | 4.2.1.126 | murQ [WP_058965828_1] | -
AGDC: N-acetylglucosamine-6-phosphate deacetylase | N-Acetyl-D-glucosamine 6-phosphate + H2O → Acetate + D-Glucosamine 6-phosphate | cytosol | 3.5.1.25 | WP_058962712.1 | -
G6PDA: Glucosamine-6-phosphate deaminase | D-Glucosamine 6-phosphate + H2O → D-Fructose 6-phosphate + Ammonium | cytosol | 3.5.99.6 | nagB [WP_058963141_1] | -
F6PP: D-fructose 6-phosphate phosphatase | D-Fructose 6-phosphate + H2O → D-Fructose + Phosphate | cytosol | - | WP_058965114.1 or WP_058965547.1 | -
HEX7: Hexokinase (D-fructose:ATP) | ATP + D-Fructose → ADP + D-Fructose 6-phosphate + H+ | cytosol | 2.7.1.4 | WP_058963305.1 | -
MAN6PI: Mannose-6-phosphate isomerase | D-Mannose 6-phosphate ⇌ D-Fructose 6-phosphate | cytosol | 5.3.1.8 | WP_058965405.1 | -
AMANAPEr: N-acetylmannosamine 6-phosphate epimerase | N-Acetyl-D-mannosamine 6-phosphate ⇌ N-Acetyl-D-glucosamine 6-phosphate | cytosol | 5.1.3.9 | - | -
ACNML: N-Acetylneuraminate lyase | N-Acetylneuraminate → N-Acetyl-D-mannosamine + Pyruvate | cytosol | 4.1.3.3 | WP_058963573.1 | -
AMANK: N-acetyl-D-mannosamine kinase | N-Acetyl-D-mannosamine + ATP → N-Acetyl-D-mannosamine 6-phosphate + ADP + H+ | cytosol | 2.7.1.60 | hprK [WP_058963006_1] | -
MCITL2: Methylisocitrate lyase | Methylisocitrate ⇌ Pyruvate + Succinate | cytosol | 4.1.3.30 | - | -
ALCD1: Alcohol dehydrogenase (methanol) | Methanol + Nicotinamide adenine dinucleotide ⇌ Formaldehyde + H+ + Nicotinamide adenine dinucleotide - reduced | cytosol | 1.1.1.244 | WP_058964447.1 | -
ALCD19: Alcohol dehydrogenase (glycerol) | D-Glyceraldehyde + H+ + Nicotinamide adenine dinucleotide - reduced ⇌ Glycerol + Nicotinamide adenine dinucleotide | cytosol | 1.1.1.72 | WP_058964447.1 | -
GLYCDx: Glycerol dehydrogenase | Glycerol + Nicotinamide adenine dinucleotide → Dihydroxyacetone + H+ + Nicotinamide adenine dinucleotide - reduced | cytosol | 1.1.1.6 | WP_058964140.1 or ACESYO_RS09040 [WP_058965560_1] | -
GLYK: Glycerol kinase | ATP + Glycerol → ADP + Glycerol 3-phosphate + H+ | cytosol | 2.7.1.30 | WP_058962680.1 | -
G3PD2: Glycerol-3-phosphate dehydrogenase (NADP) | Glycerol 3-phosphate + Nicotinamide adenine dinucleotide phosphate ⇌ Dihydroxyacetone phosphate + H+ + Nicotinamide adenine dinucleotide phosphate - reduced | cytosol | 1.1.1.94 | ACESYO_RS13780 [WP_058963048_1] | -
TGBPA: Tagatose-bisphosphate aldolase | D-Tagatose 1,6-biphosphate ⇌ Dihydroxyacetone phosphate + Glyceraldehyde 3-phosphate | cytosol | 4.1.2.40 | - | -
G3PT: Glycerol-3-phosphatase | Glycerol 3-phosphate + H2O → Glycerol + Phosphate | cytosol | 3.1.3.21 | WP_058965114.1 or WP_058965547.1 | -
ALCD4: Alcohol dehydrogenase (butanol) | Nicotinamide adenine dinucleotide + Butanol ⇌ Butanal + H+ + Nicotinamide adenine dinucleotide - reduced | cytosol | 1.1.1, 1.1.1.- | WP_058964447.1 | -
ALLTAMH: Allantoate amidohydrolase | Allantoate + 2 H+ + 2 H2O → CO2 + 2 Ammonium + (-)-Ureidoglycolate | cytosol | 3.5.3.9 | - | -
ARABDI: L-fucose isomerase | D Arabinose ⇌ D-Ribulose | cytosol | 5.3.1.3 | WP_058962936.1 | -
ARAI: L-arabinose isomerase | L-Arabinose ⇌ L-Ribulose | cytosol | 5.3.1.4 | - | -
RBK_L1: L-ribulokinase (L-ribulose) | ATP + L-Ribulose → ADP + H+ + L-Ribulose 5-phosphate | cytosol | 2.7.1.16 | WP_058965548.1 | -
RBP4E: L-ribulose-phosphate 4-epimerase | L-Ribulose 5-phosphate ⇌ D-Xylulose 5-phosphate | cytosol | 5.1.3.4 | WP_058963239.1 | -
ARGDr: Arginine deiminase | L-Arginine + H2O → L-Citrulline + Ammonium | cytosol | 3.5.3.6 | ACESYO_RS02210 [WP_058963135_1] | -
CDGUNPD: 3,5-cyclic-nucleotide phosphodiesterase | H2O + Cyclic diguanosine monophosphate → H+ + 5-Phosphoguanylyl(3->5)guanosine | cytosol | - | ACESYO_RS06070 [WP_058963601_1] or WP_058964022.1 or ACESYO_RS01770 [WP_058964202_1] or WP_058964372.1 or WP_082669660.1 | -
DRBK: Deoxyribokinase | ATP + Deoxyribose → 2-Deoxy-D-ribose 5-phosphate + ADP + H+ | cytosol | 2.7.1.15 | WP_082669541.1 | -
DRPA: Deoxyribose-phosphate aldolase | 2-Deoxy-D-ribose 5-phosphate → Acetaldehyde + Glyceraldehyde 3-phosphate | cytosol | 4.1.2.4 | WP_058963604.1 | -
PPM2: Phosphopentomutase 2 (deoxyribose) | 2-Deoxy-D-ribose 1-phosphate ⇌ 2-Deoxy-D-ribose 5-phosphate | cytosol | 5.4.2.7 | WP_058966826.1 | -
FFSD: Beta-fructofuranosidase | H2O + Sucrose 6-phosphate → D-Fructose + D-Glucose 6-phosphate | cytosol | 3.2.1.26 | WP_058963299.1 | -
FRULYSDG: Fructoselysine phosphate deglycase | Fructoselysine Phosphate + H2O ⇌ D-Glucose 6-phosphate + L-Lysine | cytosol | - | - | -
PGMT: Phosphoglucomutase | D-Glucose 1-phosphate ⇌ D-Glucose 6-phosphate | cytosol | 5.4.2.5 | gpmI [WP_058964112_1] or glmM [WP_058967191_1] | -
FRUK: Fructose-1-phosphate kinase | ATP + D-Fructose 1-phosphate → ADP + D-Fructose 1,6-bisphosphate + H+ | cytosol | 2.7.1.56 | pfkB [WP_058963392_1] | -
FRULYSE: Fructoselysine 3-epimerase | Psicoselysine ⇌ Fructoselysine | cytosol | - | WP_058965974.1 | -
FRULYSK: Fructoselysine Kinase | ATP + Fructoselysine → ADP + Fructoselysine Phosphate + H+ | cytosol | - | WP_058965537.1 | -
GALS3: A-galactosidase (melibiose) | H2O + Melibiose → D-Galactose + D-Glucose | cytosol | 3.2.1.22 | WP_058964164.1 or WP_058964261.1 | -
GALKr: Galactokinase | ATP + D-Galactose ⇌ ADP + Alpha-D-Galactose 1-phosphate + H+ | cytosol | 2.7.1.6 | ACESYO_RS10925 [WP_058963877_1] | -
UGLT: UDPglucose--hexose-1-phosphate uridylyltransferase | Alpha-D-Galactose 1-phosphate + UDPglucose ⇌ D-Glucose 1-phosphate + UDPgalactose | cytosol | 2.7.7.12 | - | -
MLTP1: Maltodextrin phosphorylase (maltopentaose) | Maltopentaose + Phosphate ⇌ D-Glucose 1-phosphate + Maltotetraose | cytosol | 2.4.1.1 | WP_058964147.1 or WP_058964263.1 | -
MLTP2: Maltodextrin phosphorylase (maltohexaose) | Maltohexaose + Phosphate ⇌ D-Glucose 1-phosphate + Maltopentaose | cytosol | 2.4.1.1 | WP_058964147.1 or WP_058964263.1 | -
MLTP3: Maltodextrin phosphorylase (maltoheptaose) | Maltoheptaose + Phosphate ⇌ D-Glucose 1-phosphate + Maltohexaose | cytosol | 2.4.1.1 | WP_058964147.1 or WP_058964263.1 | -
AMALT4: Amylomaltase (maltohexaose) | Maltose + Maltohexaose → D-Glucose + Maltoheptaose | cytosol | 2.4.1.25 | WP_058963357.1 | -
MLTG5: Maltodextrin glucosidase (maltoheptaose) | H2O + Maltoheptaose → D-Glucose + Maltohexaose | cytosol | 3.2.1.20 | WP_058964258.1 or WP_058964261.1 or WP_077138538.1 | -
MLTG4: Maltodextrin glucosidase (maltohexaose) | H2O + Maltohexaose → D-Glucose + Maltopentaose | cytosol | 3.2.1.20 | WP_058964258.1 or WP_058964261.1 or WP_077138538.1 | -
AMALT3: Amylomaltase (maltopentaose) | Maltose + Maltopentaose → D-Glucose + Maltohexaose | cytosol | 2.4.1.25 | WP_058963357.1 | -
MLTG3: Maltodextrin glucosidase (maltopentaose) | H2O + Maltopentaose → D-Glucose + Maltotetraose | cytosol | 3.2.1.74 | WP_058964258.1 or WP_058964261.1 or WP_077138538.1 | -
AMALT2: Amylomaltase (maltotetraose) | Maltose + Maltotetraose → D-Glucose + Maltopentaose | cytosol | 2.4.1.25 | WP_058963357.1 | -
MLTG2: Maltodextrin glucosidase (maltotetraose) | H2O + Maltotetraose → D-Glucose + Maltotriose | cytosol | - | WP_058964258.1 or WP_058964261.1 or WP_077138538.1 | -
AMALT1: Amylomaltase (maltotriose) | Maltose + Maltotriose → D-Glucose + Maltotetraose | cytosol | 2.4.1.25 | WP_058963357.1 | -
MLTG1: Maltodextrin glucosidase (maltotriose) | H2O + Maltotriose → D-Glucose + Maltose | cytosol | 3.2.1.20 | WP_058964258.1 or WP_058964261.1 or WP_077138538.1 | -
UDPG4E: UDPglucose 4-epimerase | UDPglucose ⇌ UDPgalactose | cytosol | 5.1.3.2 | WP_058963639.1 or WP_058963848.1 | -
GLCRD: Glucarate dehydratase | D-Glucarate → 5-Dehydro-4-deoxy-D-glucarate + H2O | cytosol | 4.2.1.40 | ACESYO_RS13415 [WP_058963924_1] | -
GLCRAL: 5-dehydro-4-deoxyglucarate aldolase | 5-Dehydro-4-deoxy-D-glucarate → 2-Hydroxy-3-oxopropanoate + Pyruvate | cytosol | 4.1.2.20 | - | -
TRSARr: Tartronate semialdehyde reductase | 2-Hydroxy-3-oxopropanoate + H+ + Nicotinamide adenine dinucleotide - reduced ⇌ (R)-Glycerate + Nicotinamide adenine dinucleotide | cytosol | 1.1.1.60 | garR [WP_058963928_1] | -
GLTPD: Galactitol-1-phosphate dehydrogenase | Galactitol 1-phosphate + Nicotinamide adenine dinucleotide ⇌ H+ + Nicotinamide adenine dinucleotide - reduced + D-Tagatose 6-phosphate | cytosol | 1.1.1.251, 1.1.1. | - | -
PFK_2: Phosphofructokinase | ATP + D-Tagatose 6-phosphate → ADP + H+ + D-Tagatose 1,6-biphosphate | cytosol | 2.7.1.56 | pfkA [WP_058963000_1] or WP_058963561.1 or WP_058965893.1 | -
GUI1: Glucuronate isomerase (D-glucuronate) | D-Glucuronate ⇌ D-Fructuronate | cytosol | 5.3.1.12 | - | -
MANAO: Mannonate oxidoreductase | D-Mannonate + Nicotinamide adenine dinucleotide ⇌ D-Fructuronate + H+ + Nicotinamide adenine dinucleotide - reduced | cytosol | 1.1.1.57 | - | -
HPYRRx: Hydroxypyruvate reductase (NADH) | H+ + Hydroxypyruvate + Nicotinamide adenine dinucleotide - reduced → (R)-Glycerate + Nicotinamide adenine dinucleotide | cytosol | 1.1.1.81 | ACESYO_RS14370 [WP_058964055_1] | -
INOSR: Ketoinositol reductase | Myo-Inositol + Nicotinamide adenine dinucleotide phosphate ⇌ H+ + Nicotinamide adenine dinucleotide phosphate - reduced + 2-Inosose | cytosol | - | - | -
LACZ: B-galactosidase | H2O + Lactose → D-Galactose + D-Glucose | cytosol | 3.2.1.23 | WP_058962810.1 | -
LACZpp: B-galactosidase | H2O + Lactose → D-Galactose + D-Glucose | periplasm | 3.2.1.23 | WP_058962678.1 | -
LCADi: Lactaldehyde dehydrogenase | H2O + L-Lactaldehyde + Nicotinamide adenine dinucleotide → 2 H+ + L-Lactate + Nicotinamide adenine dinucleotide - reduced | cytosol | 1.2.1.22 | - | -
MNNH: D-mannonate hydrolyase | D-Mannonate → 2-Dehydro-3-deoxy-D-gluconate + H2O | cytosol | 4.2.1.8 | - | -
OBTFL: 2-Oxobutanoate formate lyase | 2-Oxobutanoate + Coenzyme A → Formate + Propanoyl-CoA | cytosol | 2.3.1.54 | (pflB [WP_058964203_1] and WP_058964205.1) or (WP_058964566.1 and WP_058964961.1) or (WP_058964566.1 and WP_058966661.1) or (WP_058965102.1 and WP_058965103.1) | -
MCITS: 2-methylcitrate synthase | H2O + Oxaloacetate + Propanoyl-CoA → 2-Methylcitrate + Coenzyme A + H+ | cytosol | 2.3.3.5 | WP_058963908.1 | -
PTA2: Phosphate acetyltransferase | Phosphate + Propanoyl-CoA → Coenzyme A + Propanoyl phosphate | cytosol | 2.3.1.8 | - | -
PPAKr: Propionate kinase | ADP + Propanoyl phosphate ⇌ ATP + Propionate (n-C3:0) | cytosol | 2.7.2.15 | ACESYO_RS02100 [WP_058963115_1] | -
ACCOAL: Acetate-CoA ligase (ADP-forming) | ATP + Coenzyme A + Propionate (n-C3:0) → ADP + Phosphate + Propanoyl-CoA | cytosol | 6.2.1.13 | - | -
OP4ENH: 2-oxopent-4-enoate hydratase | H2O + 2-Oxopent-4-enoate → 4-Hydroxy-2-oxopentanoate | cytosol | 4.2.1.80 | - | -
HOPNTAL: 4-hydroxy-2-oxopentanoate aldolase | 4-Hydroxy-2-oxopentanoate → Acetaldehyde + Pyruvate | cytosol | 4.1.3.39 | WP_058963241.1 | -
PGLYCP: Phosphoglycolate phosphatase | 2-Phosphoglycolate + H2O → Glycolate + Phosphate | cytosol | 3.1.3.18 | WP_058962645.1 or ACESYO_RS13790 [WP_058963050_1] or WP_058965553.1 or WP_082669597.1 | -
PMANM: Phosphomannomutase | D-Mannose 1-phosphate ⇌ D-Mannose 6-phosphate | cytosol | 5.4.2.8 | WP_058967130.1 | -
MN6PP: Mannose 6-phosphate phosphatase | H2O + D-Mannose 6-phosphate → D-Mannose + Phosphate | cytosol | - | WP_058965114.1 or WP_058965547.1 | -
HEX4: Hexokinase (D-mannose:ATP) | ATP + D-Mannose → ADP + H+ + D-Mannose 6-phosphate | cytosol | 2.7.1.7 | - | -
PPM: Phosphopentomutase | Alpha-D-Ribose 1-phosphate ⇌ Alpha-D-Ribose 5-phosphate | cytosol | 5.4.2, 5.4.2.2, 5.4.2.7 | WP_058966826.1 | -
R5PP: Ribose 5-phosphate phosphatase | H2O + Alpha-D-Ribose 5-phosphate → Phosphate + D-Ribose | cytosol | - | WP_058965114.1 or WP_058965547.1 | -
RBK: Ribokinase | ATP + D-Ribose → ADP + H+ + Alpha-D-Ribose 5-phosphate | cytosol | 2.7.1.15 | WP_082669541.1 | -
SUCR: Sucrose hydrolyzing enzyme | H2O + Sucrose → D-Fructose + D-Glucose | cytosol | 3.2.1.48 | WP_058963299.1 or WP_058964258.1 | -
TRE6PH: Trehalose-6-phosphate hydrolase | H2O + Alpha,alpha'-Trehalose 6-phosphate → D-Glucose 6-phosphate + D-Glucose | cytosol | 3.2.1.93 | WP_058966346.1 | -
TREHpp: Alpha,alpha-trehalase (periplasm) | H2O + Trehalose → 2 D-Glucose | periplasm | 3.2.1.28 | - | -
VOR2b: 3-methyl-2-oxobutanoate dehydrogenase (ferredoxin) | 3-Methyl-2-oxobutanoate + Coenzyme A + Ferredoxin (oxidized form 4:2) ⇌ CO2 + H+ + Isobutyryl-CoA + Ferredoxin (reduced form 4:2) | cytosol | - | - | -
XYLI1: Xylose isomerase | D-Xylose ⇌ D-Xylulose | cytosol | 5.3.1.5 | - | -
XYLK: Xylulokinase | ATP + D-Xylulose → ADP + H+ + D-Xylulose 5-phosphate | cytosol | 2.7.1.17 | - | -
XYLK2: L-xylulokinase | ATP + L-Xylulose → ADP + H+ + L-Xylulose 5-phosphate | cytosol | 2.7.1.53 | - | -
X5PL3E: L-xylulose 5-phosphate 3-epimerase | L-Xylulose 5-phosphate → L-Ribulose 5-phosphate | cytosol | 5.1.3.22 | WP_058963239.1 | -

Genes: murQ, WP_058963573.1, WP_058962712.1, WP_058964447.1, WP_058963357.1, hprK, WP_058962936.1, ACESYO_RS02210, ACESYO_RS06070, WP_058964022.1, ACESYO_RS01770, WP_058964372.1, WP_082669660.1, WP_082669541.1, WP_058963604.1, WP_058965114.1, WP_058965547.1, WP_058963299.1, pfkB, WP_058965974.1, WP_058965537.1, ACESYO_RS13780, nagB, ACESYO_RS10925, WP_058964164.1, WP_058964261.1, ACESYO_RS13415, WP_058964140.1, ACESYO_RS09040, WP_058962680.1, WP_058963305.1, WP_058963241.1, ACESYO_RS14370, WP_058962810.1, WP_058962678.1, WP_058965263.1, WP_058965405.1, WP_058963908.1, WP_058964258.1, WP_077138538.1, WP_058964147.1, WP_058964263.1, pflB, WP_058964205.1, WP_058964566.1, WP_058964961.1, WP_058966661.1, WP_058965102.1, WP_058965103.1, pfkA, WP_058963561.1, WP_058965893.1, WP_058962645.1, ACESYO_RS13790, WP_058965553.1, WP_082669597.1, gpmI, glmM, WP_058967130.1, ACESYO_RS02100, WP_058966826.1, WP_058965548.1, WP_058963239.1, WP_058966346.1, garR, WP_058963639.1, WP_058963848.1